A KEGG organism pathway
Organism: Streptococcus pyogenes HSC5 (serotype M14) (Prokaryotes > Bacteria > Bacilli > Streptococcus)
Projected from a reference pathway through KEGG orthologs, so not all of it need apply to this organism.
Only part of this genome's gene assignments is listed here.

## Reactions
- D-Tagatose 6-phosphate <=> D-Tagatose 1,6-bisphosphate. D-Tagatose 6-phosphate + ATP <=> D-Tagatose 1,6-bisphosphate + ADP (R03236, EC 2.7.1.11, 2.7.1.144). Catalysed by 6-phosphofructokinase 1: L897_04885; tagatose 6-phosphate kinase: L897_08225.
- D-Tagatose 6-phosphate <=> D-Tagatose 1,6-bisphosphate. CTP + D-Tagatose 6-phosphate <=> CDP + D-Tagatose 1,6-bisphosphate (R03237, EC 2.7.1.11). Catalysed by 6-phosphofructokinase 1: L897_04885.
- D-Tagatose 6-phosphate <=> D-Tagatose 1,6-bisphosphate. UTP + D-Tagatose 6-phosphate <=> UDP + D-Tagatose 1,6-bisphosphate (R03238, EC 2.7.1.11). Catalysed by 6-phosphofructokinase 1: L897_04885.
- D-Tagatose 6-phosphate <=> D-Tagatose 1,6-bisphosphate. ITP + D-Tagatose 6-phosphate <=> IDP + D-Tagatose 1,6-bisphosphate (R03239, EC 2.7.1.11). Catalysed by 6-phosphofructokinase 1: L897_04885.
- Lactose => alpha-D-Glucose + D-Galactose. Lactose + H2O <=> alpha-D-Glucose + D-Galactose (R01678, EC 3.2.1.23). Catalysed by beta-galactosidase: L897_06485.
- alpha-D-Glucose <=> alpha-D-Glucose 6-phosphate. ATP + alpha-D-Glucose <=> ADP + alpha-D-Glucose 6-phosphate (R01786, EC 2.7.1.2). Catalysed by glucokinase: L897_06275.
- Lactose => Lactose 6'-phosphate. Protein N(pi)-phospho-L-histidine + Lactose <=> Protein histidine + Lactose 6'-phosphate (R04393, EC 2.7.1.207). Catalysed by lactose PTS system EIIA component: L897_08215.
- Lactose 6'-phosphate => D-Galactose 6-phosphate. Lactose 6'-phosphate + H2O <=> beta-D-Glucose + D-Galactose 6-phosphate (R03256, EC 3.2.1.85). Catalysed by 6-phospho-beta-galactosidase: L897_08205.
- D-Galactose 6-phosphate <=> D-Tagatose 6-phosphate (R03240, EC 5.3.1.26). Catalysed by galactose-6-phosphate isomerase: L897_07000, L897_08235.
- Galactan => D-Galactose. Galactan + H2O <=> D-Galactose + Galactan (R01105, EC 3.2.1.23). Catalysed by beta-galactosidase: L897_06485.
- Sucrose => D-Glucose + D-Fructose. Sucrose + H2O <=> D-Fructose + D-Glucose (R00801, EC 3.2.1.26). Catalysed by beta-fructofuranosidase: L897_07415.
- Raffinose => Melibiose. Raffinose + H2O <=> Melibiose + D-Fructose (R02410, EC 3.2.1.26). Catalysed by beta-fructofuranosidase: L897_07415.
- Stachyose => D-Gal alpha 1->6D-Gal alpha 1->6D-Glucose. Stachyose + H2O <=> D-Gal alpha 1->6D-Gal alpha 1->6D-Glucose + D-Fructose (R03635, EC 3.2.1.26). Catalysed by beta-fructofuranosidase: L897_07415.
- N-Acetyl-D-galactosamine => N-Acetyl-D-galactosamine 6-phosphate. N-Acetyl-D-galactosamine + Protein N(pi)-phospho-L-histidine <=> N-Acetyl-D-galactosamine 6-phosphate + Protein histidine (R08366, EC 2.7.1.-). Catalysed by N-acetylgalactosamine PTS system EIIA component: L897_02815; N-acetylgalactosamine PTS system EIIB component: L897_02805; N-acetylgalactosamine PTS system EIIC component: L897_02800; N-acetylgalactosamine PTS system EIID component: L897_02795.
- D-Galactosamine 6-phosphate => D-Tagatose 6-phosphate. D-Galactosamine 6-phosphate + H2O <=> D-Tagatose 6-phosphate + Ammonia (R08365, EC 3.5.99.-). Catalysed by D-galactosamine 6-phosphate deaminase/isomerase: agaS (L897_02925).
- D-Galactosamine => D-Galactosamine 6-phosphate. D-Galactosamine + Protein N(pi)-phospho-L-histidine <=> D-Galactosamine 6-phosphate + Protein histidine (R08367, EC 2.7.1.-). Catalysed by N-acetylgalactosamine PTS system EIIA component: L897_02815.

This pathway is Galactose metabolism - Streptococcus pyogenes HSC5 (serotype M14).
KEGG pathway spyh00052
Class: Metabolism > Carbohydrate metabolism
